Gut microbiome atlas model msp_0726: Cysteine and methionine metabolism
Organism: Prevotella sp. CAG:755 (metagenomic species pangenome msp_0726)
19 reactions.
The model file names no subsystems; reactions are grouped by the subsystem or pathway that their identifiers have in BiGG, VMH, KEGG or MetaCyc, so a group may be only a fragment of its pathway.

reaction | equation | compartment | EC | gene rule | PMID
rxn00423: serine O-acetyltransferase | Acetyl-CoA + L-Serine → CoA + O-Acetyl-L-serine | cytosol | 2.3.1.30 | - | -
rxn00649: O3-Acetyl-L-serine acetate-lyase (adding hydrogen sulfide) | H2S + O-Acetyl-L-serine → Acetate + H+ + L-Cysteine | cytosol | 2.5.1.47, 2.5.1.65, 4.2.99.8 | - | -
rxn00566: L-Cysteine L-homocysteine-lyase (deaminating) | H2O + L-Cysteine → NH3 + Pyruvate + H2S | cytosol | 4.1.99.1, 4.4.1.1, 4.4.1.8 | - | -
rxn01735: L-Cystine Lysteine-lyase (deaminating) | H2O + L-Cystine ⇌ NH3 + Pyruvate + Thiocysteine | cytosol | 4.4.1.1, 4.4.1.8 | - | -
rxn00952: O-Acetyl-L-homoserine acetate-lyase (adding methanethiol) | H2S + O-Acetyl-L-homoserine → Acetate + H+ + Homocysteine | cytosol | 2.5.1.49, 4.2.99.8, 4.2.99.10 | - | -
rxn00141: S-Adenosyl-L-homocysteine hydrolase | Adenosine + Homocysteine → H2O + S-Adenosyl-homocysteine | cytosol | 3.3.1.1 | - | -
rxn00143: S-Adenosyl-L-homocysteine homocysteinylribohydrolase | H2O + S-Adenosyl-homocysteine ⇌ Adenine + S-Ribosylhomocysteine | cytosol | 3.2.2.9 | - | -
rxn01021: Methylthioadenosine methylthioribohydrolase | H2O + 5-Methylthioadenosine ⇌ Adenine + 5-Methylthio-D-ribose | cytosol | 3.2.2.16, 3.2.2.9 | - | -
rxn00693: 5-Methyltetrahydrofolate:L-homocysteine S-methyltransferase | 5-Methyltetrahydrofolate + Homocysteine → L-Methionine + Tetrahydrofolate | cytosol | 2.1.1.13, 2.1.1.14 | - | -
rxn00126: ATP:L-methione S-adenosyltransferase | H2O + ATP + L-Methionine ⇌ Phosphate + PPi + S-Adenosyl-L-methionine | cytosol | 2.5.1.6 | - | -
rxn06799: S-Adenosyl-L-methionine:DNA (cytosine-5-)-methyltransferase | S-Adenosyl-L-methionine + DNA cytosine → S-Adenosyl-homocysteine + H+ + DNA 5-methylcytosine | cytosol | 2.1.1.37 | - | -
rxn00647: L-Cysteine:2-oxoglutarate aminotransferase | 2-Oxoglutarate + L-Cysteine ⇌ L-Glutamate + Mercaptopyruvate | cytosol | 2.6.1.3, 2.6.1.1 | - | -
rxn01757: L-Cysteate:2-oxoglutarate aminotransferase | 2-Oxoglutarate + L-Cysteate ⇌ L-Glutamate + 3-Sulfopyruvate | cytosol | 2.6.1.1 | - | -
rxn01906: 3-Sulfino-L-alanine:2-oxoglutarate aminotransferase | L-Glutamate + 3-Sulfinopyruvate → 2-Oxoglutarate + 3-Sulfinoalanine | cytosol | 2.6.1.1 | - | -
rxn02228: 3-Mercaptolactate:NAD+ oxidoreductase | NADH + H+ + Mercaptopyruvate → NAD + 3-Mercaptolactate | cytosol | 1.1.1.27 | - | -
rxn00426: L-Serine hydro-lyase (deaminating) | L-Serine ⇌ H2O + Dehydroalanine | cytosol | 4.3.1.17 | - | -
rxn01303: Acetyl-CoA:L-homoserine O-acetyltransferase | Acetyl-CoA + L-Homoserine → CoA + O-Acetyl-L-homoserine | cytosol | 2.3.1.31 | - | -
rxn06078: O-Acetyl-L-homoserine acetate-lyase (adding methanethiol) | H2S2O3 + O-Acetyl-L-homoserine + trdrd → Acetate + Sulfite + Homocysteine + trdox | cytosol | 2.5.1.49 | - | -
rxn01304: Succinyl-CoA:L-homoserine O-succinyltransferase | Succinyl-CoA + L-Homoserine → CoA + O-Succinyl-L-homoserine | cytosol | 2.3.1.46 | - | -